Urea cycle in an organism or community that the file does not name
Subsystem of Sphingomonas_sp_MAG_01_testmultiplegenomes (TheMEMOLab/SalmonMicrobialGenomeAtlas_SMGA), a genome-scale metabolic model of an organism or community that the file does not name. It holds 6 reactions and 9 genes.

- Acetyl-CoA + L-glutamate -> N-acetyl-L-glutamate(2-) + Coenzyme A + proton in the cytosol. N-acetylglutamate synthase (EC 2.3.1.1), encoded by Sphingomonas_sp._MAG_01__testmultiplegenomes.RAST.CDS.2707 or (Sphingomonas_sp._MAG_01__testmultiplegenomes.RAST.CDS.2944 or Sphingomonas_sp._MAG_01__testmultiplegenomes.RAST.CDS.2070 or Sphingomonas_sp._MAG_01__testmultiplegenomes.RAST.CDS.802 or Sphingomonas_sp._MAG_01__testmultiplegenomes.RAST.CDS.2367).
- N(2)-acetyl-L-ornithine + Water <-> Acetate + Ornithine in the cytosol. Acetylornithine deacetylase, reversible, encoded by Sphingomonas_sp._MAG_01__testmultiplegenomes.RAST.CDS.2555.
- proton + Ornithine -> Carbon dioxide + Putrescine in the cytosol. Ornithine Decarboxylase (EC 4.1.1.17), encoded by Sphingomonas_sp._MAG_01__testmultiplegenomes.RAST.CDS.582.
- S-Adenosylmethioninamine + Putrescine -> 5-Methylthioadenosine + proton + Spermidine in the cytosol. Spermidine Synthase (EC 2.5.1.16), encoded by Sphingomonas_sp._MAG_01__testmultiplegenomes.RAST.CDS.2255.
- 2-acetamido-5-oxopentanoate + Nicotinamide adenine dinucleotide phosphate + hydrogenphosphate <-> N-acetyl-L-gamma-glutamyl phosphate(3-) + proton + Nicotinamide adenine dinucleotide phosphate - reduced in the cytosol. N-acetyl-g-glutamyl-phosphate reductase (EC 1.2.1.38), encoded by Sphingomonas_sp._MAG_01__testmultiplegenomes.RAST.CDS.1421.
- L-Glutamate 5-semialdehyde -> 1-Pyrroline-5-carboxylate + Water + proton in the cytosol. L-Glutamate 5-Semialdehyde Dehydratase (Spontaneous), no gene assigned.